Pathway: Valine, leucine and isoleucine biosynthesis - Chlamydia trachomatis RC-L2(s)/3
KEGG pathway ctrw00290
Organism: Chlamydia trachomatis RC-L2(s)/3 (Prokaryotes > Bacteria > Chlamydiota > Chlamydia)
Genes are placed on KEGG's reference pathway by orthology. The organism may not use every step.
Class: Metabolism > Amino acid metabolism

## Reactions
  3-Methyl-2-oxobutanoic acid => L-Valine. L-Valine + H2O + NAD+ <=> 3-Methyl-2-oxobutanoic acid + Ammonia + NADH + H+ (R01434, EC 1.4.1.9). Catalysed by leucine dehydrogenase: CTRC3_04140.
  (S)-3-Methyl-2-oxopentanoic acid => L-Isoleucine. L-Isoleucine + NAD+ + H2O <=> (S)-3-Methyl-2-oxopentanoic acid + Ammonia + NADH + H+ (R02196, EC 1.4.1.9). Catalysed by leucine dehydrogenase: CTRC3_04140.
  L-Leucine <=> 4-Methyl-2-oxopentanoate. L-Leucine + H2O + NAD+ <=> 4-Methyl-2-oxopentanoate + Ammonia + NADH + H+ (R01088, EC 1.4.1.9). Catalysed by leucine dehydrogenase: CTRC3_04140.
